Lipopolysaccharide biosynthesis in Pseudomonas aeruginosa XMG
Subsystem of AGORA2 Pseudomonas aeruginosa XMG, a genome-scale metabolic model of Pseudomonas aeruginosa XMG, version 2.01. It holds 30 reactions and 30 genes.
Reactions are grouped by the subsystem they have in other AGORA2 strains.

1. 3-deoxy-D-manno-octulosonic-acid 8-phosphate synthease, reversible, EC 2.5.1.55
   D-Arabinose 5-phosphate + H2O + Phosphoenolpyruvate <-> 3-Deoxy-D-manno-octulosonate 8-phosphate + phosphate  (cytoplasm)
   Genes: W9W_RS0119535
   MetaNetX MNXR3176

2. 3-deoxy-manno-octulosonate-8-phosphatase, EC 3.1.3.45
   H2O + 3-Deoxy-D-manno-octulosonate 8-phosphate -> 3-Deoxy-D-manno-2-octulosonate + phosphate  (cytoplasm)
   Genes: WP_003098849.1 or W9W_RS0128350
   MetaNetX MNXR3175

3. 3-deoxy-manno-octulosonate cytidylyltransferase, EC 2.7.7.38
   CTP + 3-Deoxy-D-manno-2-octulosonate -> CMP-3-deoxy-D-manno-octulosonate + Diphosphate  (cytoplasm)
   Genes: WP_003091155.1 or W9W_RS0103480 or WP_014603178.1 or W9W_RS0104950 or WP_017002188.1 or W9W_RS0113285 or WP_003089962.1 or W9W_RS0119610
   MetaNetX MNXR69298

4. 3-deoxy-D-manno-octulosonic acid transferase, EC 2.4.99.13
   CMP-3-deoxy-D-manno-octulosonate + KDO-lipid IV(A) <-> CMP + H+ + KDO(2)-lipid IV(A)  (cytoplasm)
   MetaNetX MNXR3620

5. Endotoxin Synthesis (lauroyl transferase), EC 2.3.1.-
   Dodecanoyl-ACP (n-C12:0ACP) + KDO(2)-lipid IV(A) -> acyl carrier protein + KDO(2)-lipid IV(A) with laurate  (cytoplasm)
   Genes: W9W_RS0114735 or W9W_RS0129250 or WP_003097282.1
   MetaNetX MNXR37169

6. Endotoxin Synthesis (myristoyl transferase), EC 2.3.1.-
   KDO(2)-lipid IV(A) with laurate + Myristoyl-ACP (n-C14:0ACP) -> acyl carrier protein + KDO(2)-lipid (A)  (cytoplasm)
   MetaNetX MNXR26675

7. heptosyltransferase I (LPS core synthesis), EC 2.4.1.-
   ADP-L-glycero-D-manno-heptose + KDO(2)-lipid (A) -> ADP + H+ + heptosyl-kdo2-lipidA  (cytoplasm)
   Genes: W9W_RS0115610
   MetaNetX MNXR2941

8. heptosyltransferase II (LPS core synthesis), EC 2.4.1.-
   ADP-L-glycero-D-manno-heptose + heptosyl-kdo2-lipidA -> ADP + H+ + heptosyl-heptosyl-kdo2-lipidA  (cytoplasm)
   Genes: W9W_RS0115615
   MetaNetX MNXR2942

9. LPS heptose kinase I (LPS core synthesis), EC 2.7.1.166
   ATP + heptosyl-heptosyl-kdo2-lipidA -> ADP + H+ + phospho-heptosyl-heptosyl-kdo2-lipidA  (cytoplasm)
   Genes: W9W_RS0115600
   MetaNetX MNXR69227

10. heptosyltransferase III (LPS core synthesis), EC 2.4.1.-
   ADP-L-glycero-D-manno-heptose + phospho-heptosyl-heptosyl-kdo2-lipidA -> ADP + H+ + heptosyl-phospho-heptosyl-heptosyl-kdo2-lipidA  (cytoplasm)
   MetaNetX MNXR83108

11. LPS heptose kinase II (LPS core synthesis), EC 2.7.1.167
   ATP + heptosyl-phospho-heptosyl-heptosyl-kdo2-lipidA -> ADP + H+ + phospho-heptosyl-phospho-heptosyl-heptosyl-kdo2-lipidA  (cytoplasm)
   MetaNetX MNXR69228

12. 3-deoxy-D-manno-octulosonic acid transferase III (LPS core biosynthesis), EC 2.4.99.12
   CMP-3-deoxy-D-manno-octulosonate + phospho-heptosyl-phospho-heptosyl-heptosyl-kdo2-lipidA -> CMP + H+ + kdo-phospho-heptosyl-phospho-heptosyl-heptosyl-kdo2-lipidA  (cytoplasm)
   MetaNetX MNXR69478

13. rhamnosyltransferase I (LPS core biosynthesis), EC 2.4.1.-
   dTDP-L-rhamnose + kdo-phospho-heptosyl-phospho-heptosyl-heptosyl-kdo2-lipidA -> dTDP + H+ + inner core oligosaccharide lipid A (E coli)  (cytoplasm)
   MetaNetX MNXR94267

14. glucosyltransferase I (LPS core synthesis), EC 2.4.1.-
   inner core oligosaccharide lipid A (E coli) + UDPglucose -> glucosyl-inner core oligosaccharide lipid A + H+ + UDP  (cytoplasm)
   Genes: W9W_RS0115605
   MetaNetX MNXR94192

15. galactosyltransferase I (LPS core synthesis), EC 2.4.1.-
   glucosyl-inner core oligosaccharide lipid A + UDPglucose -> galactosyl-glucosyl-inner core oligosaccharide lipid A + H+ + UDP  (cytoplasm)
   MetaNetX MNXR69104

16. glucosyltransferase II (LPS core synthesis), EC 2.4.1.-
   galactosyl-glucosyl-inner core oligosaccharide lipid A + UDPglucose -> glucosyl-galactosyl-glucosyl-inner core oligosaccharide lipid A + H+ + UDP  (cytoplasm)
   MetaNetX MNXR69158

17. glucosyltransferase III (LPS core synthesis), EC 2.4.1.-
   glucosyl-galactosyl-glucosyl-inner core oligosaccharide lipid A + UDPglucose -> glucosyl-glucosyl-galactosyl-glucosyl-inner core oligosaccharide lipid A + H+ + UDP  (cytoplasm)
   MetaNetX MNXR69159

18. heptosyltransferase IV (LPS core synthesis), EC 2.4.1.56
   ADP-L-glycero-D-manno-heptose + glucosyl-glucosyl-galactosyl-glucosyl-inner core oligosaccharide lipid A -> ADP + core oligosaccharide lipid A + H+  (cytoplasm)
   MetaNetX MNXR83109

19. 3-deoxy-D-manno-octulosonic acid transferase, EC 2.4.99.12
   CMP-3-deoxy-D-manno-octulosonate + 2,3,23-Tetrakis(beta-hydroxymyristoyl)-D-glucosaminyl-1,6-beta-D-glucosamine 1,4-bisphosphate -> CMP + H+ + KDO-lipid IV(A)  (cytoplasm)
   MetaNetX MNXR3619

20. sedoheptulose 7-phosphate isomerase (reversible), EC 5.3.1.-
   Sedoheptulose 7-phosphate <-> D-Glycero-D-manno-heptose 7-phosphate  (cytoplasm)
   MetaNetX MNXR19002

21. D-glycero-D-manno-heptose 7-phosphate kinase, EC 2.7.1.167, 2.7.7.70
   ATP + D-Glycero-D-manno-heptose 7-phosphate -> ADP + D-Glycero-D-manno-heptose 1,7-bisphosphate + H+  (cytoplasm)
   MetaNetX MNXR58824

22. D-glycero-D-manno-heptose 1,7-bisphosphate phosphatase, EC 3.1.3.82, 3.1.3.83
   D-Glycero-D-manno-heptose 1,7-bisphosphate + H2O -> D-Glycero-D-manno-heptose 1-phosphate + phosphate  (cytoplasm)
   MetaNetX MNXR2786

23. D-glycero-D-manno-hepose 1-phosphate adenyltransferase, EC 2.7.1.167, 2.7.7.70
   ATP + D-Glycero-D-manno-heptose 1-phosphate + H+ -> ADP-D-glycero-D-manno-heptose + Diphosphate  (cytoplasm)
   MetaNetX MNXR74523

24. ADP-D-glycero-D-manno-heptose epimerase, EC 5.1.3.20
   ADP-D-glycero-D-manno-heptose -> ADP-L-glycero-D-manno-heptose  (cytoplasm)
   Genes: W9W_RS0103240
   MetaNetX MNXR74422

25. dTDP-4-dehydrorhamnose reductase, reversible, EC 1.1.1.133
   dTDP-4-dehydro-6-deoxy-L-mannose(2-) + H+ + NADPH <-> dTDP-L-rhamnose + NADP+  (cytoplasm)
   Genes: WP_031627508.1 or W9W_RS0101140 or W9W_RS0112340 or W9W_RS0101140 or WP_031627508.1 or W9W_RS0112340
   MetaNetX MNXR69950

26. UDP-3-O-acetylglucosamine deacetylase, EC 3.5.1.108
   H2O + UDP-3-O-(3-hydroxytetradecanoyl)-N-acetylglucosamine -> Acetate + UDP-3-O-(3-hydroxytetradecanoyl)-D-glucosamine  (cytoplasm)
   Genes: W9W_RS0124455 or WP_003094111.1
   MetaNetX MNXR56025

27. UDP-3-O-(3-hydroxymyristoyl)glucosamine acyltransferase, EC 2.3.1.191
   (R)-3-Hydroxytetradecanoyl-[acyl-carrier protein] + UDP-3-O-(3-hydroxytetradecanoyl)-D-glucosamine -> acyl carrier protein + H+ + UDP-2,3-bis(3-hydroxytetradecanoyl)glucosamine  (cytoplasm)
   Genes: W9W_RS0119585
   MetaNetX MNXR38093

28. Lipid A disaccaride synthase, EC 2.4.1.182
   2,3-Bis(3-hydroxytetradecanoyl)-beta-D-glucosaminyl 1-phosphate + UDP-2,3-bis(3-hydroxytetradecanoyl)glucosamine -> H+ + Lipid A Disaccharide + UDP  (cytoplasm)
   Genes: W9W_RS0119570 or WP_003453640.1
   MetaNetX MNXR55674

29. Tetraacyldisaccharide 4kinase, EC 2.7.1.130
   ATP + Lipid A Disaccharide -> ADP + H+ + 2,3,23-Tetrakis(beta-hydroxymyristoyl)-D-glucosaminyl-1,6-beta-D-glucosamine 1,4-bisphosphate  (cytoplasm)
   Genes: W9W_RS0104960 or WP_003130692.1
   MetaNetX MNXR5010

30. UDP-sugar hydrolase, EC 3.6.1.45
   H2O + UDP-2,3-bis(3-hydroxytetradecanoyl)glucosamine -> 2 H+ + 2,3-Bis(3-hydroxytetradecanoyl)-beta-D-glucosaminyl 1-phosphate + UMP  (cytoplasm)
   Genes: W9W_RS0120665
   MetaNetX MNXR5314